One subsystem of AGORA 1.03 Listeria monocytogenes serotype 7 SLCC 2482, a genome-scale metabolic model of Listeria monocytogenes serotype 7 SLCC 2482: 16 reactions and 13 genes.

1. L-aspartate oxidase, EC 1.4.3.16, 1.4.3.2
   L-aspartate(1-) + H2O + O2 => Hydrogen peroxide + Ammonium + Oxaloacetate  (cytosol)
   Genes: 863767.5.peg.2083

2. L-aspartate oxidase, EC 1.5.99
   L-aspartate(1-) + Fumarate => H+ + Iminoaspartate + Succinate  (cytosol)

3. quinolinate synthase, EC 2.5.1.72
   Dihydroxyacetone phosphate + Iminoaspartate => 2 H2O + phosphate + quinolinate(2-)  (cytosol)
   Genes: 863767.5.peg.2085

4. Nicotinate-Nucleotide Diphosphorylase (Carboxylating), EC 2.4.2.19
   2 H+ + 5-Phospho-alpha-D-ribose 1-diphosphate + quinolinate(2-) => CO2 + Nicotinate D-ribonucleotide + Diphosphate  (cytosol)
   Genes: 863767.5.peg.2084

5. Nicotinate-Nucleotide Adenylyltransferase, EC 2.7.7.1, 2.7.7.18
   ATP + H+ + Nicotinate D-ribonucleotide => Deamino-NAD+ + Diphosphate  (cytosol)
   Genes: 863767.5.peg.1548

6. NAD synthase (nh3), EC 6.3.1.5, 6.3.5.1
   ATP + Deamino-NAD+ + Ammonium => AMP + H+ + NAD+ + Diphosphate  (cytosol)
   Genes: 863767.5.peg.1145

7. NAD Synthase (Glutamine-Hydrolysing), EC 6.3.5.1
   ATP + Deamino-NAD+ + L-glutamine + H2O => AMP + L-glutamate(1-) + H+ + NAD+ + Diphosphate  (cytosol)

8. Nicotinate-nucleotide dimethylbenzimidazole phosphoribosyltransferase, EC 2.4.2.21
   5,6-Dimethylbenzimidazole + Nicotinate D-ribonucleotide => N1-(5-Phospho-alpha-D-ribosyl)-5,6-dimethylbenzimidazole + H+ + Nicotinate  (cytosol)

9. NAPRTase, EC 2.4.2.11
   H+ + Nicotinate + 5-Phospho-alpha-D-ribose 1-diphosphate => Nicotinate D-ribonucleotide + Diphosphate  (cytosol)
   Genes: 863767.5.peg.1144

10. Nicotinate D-Ribonucleotide Phosphohydrolase, EC 3.1.3.-, 3.1.3.5
   H2O + Nicotinate D-ribonucleotide => Nicotinate D-ribonucleoside + phosphate  (cytosol)
   Genes: 863767.5.peg.145

11. nucleotide phosphatase, EC 2.4.2.1
   H+ + Nicotinate + alpha-D-Ribose 1-phosphate <=> Nicotinate D-ribonucleoside + phosphate  (cytosol)
   Genes: 863767.5.peg.2020 or 863767.5.peg.1922

12. L-aspartate oxidase, EC 1.4.3.16
   L-aspartate(1-) + O2 => Hydrogen peroxide + H+ + Iminoaspartate  (cytosol)
   Genes: 863767.5.peg.2083

13. NAD Kinase, EC 2.7.1.23
   ATP + NAD+ => ADP + H+ + NADP+  (cytosol)
   Genes: 863767.5.peg.1649 or 863767.5.peg.1020 or 863767.5.peg.1019

14. NAD kinase (dTTP), EC 2.7.1.23
   dTTP + NAD+ => dTDP + H+ + NADP+  (cytosol)
   Genes: 863767.5.peg.1649 or 863767.5.peg.1020 or 863767.5.peg.1019

15. Purine-Nucleoside Phosphorylase, EC 2.4.2, 2.4.2.1
   phosphate + N-Ribosylnicotinamide <=> H+ + Nicotinamide + alpha-D-Ribose 1-phosphate  (cytosol)
   Genes: 863767.5.peg.2020 or (863767.5.peg.2020 or 863767.5.peg.1922)

16. nicotinamidase, EC 3.5.1.19
   H2O + Nicotinamide => Nicotinate + Ammonium  (cytosol)
   Genes: 863767.5.peg.2583

Genes: 863767.5.peg.2083, 863767.5.peg.1649, 863767.5.peg.1020, 863767.5.peg.1019, 863767.5.peg.1145, 863767.5.peg.1144, 863767.5.peg.2583, 863767.5.peg.1548, 863767.5.peg.2084, 863767.5.peg.2020, 863767.5.peg.1922, 863767.5.peg.145, 863767.5.peg.2085

Subsystem: NAD metabolism